bin49.fa_assembly.RAST.mdl (vicru93/Community-scale-metabolic-modelling-in-AD): Riboflavin metabolism
Organism: an organism or community that the file does not name
8 reactions and 7 genes.
The model file names no subsystems; reactions are grouped by the subsystem or pathway that their identifiers have in BiGG, VMH, KEGG or MetaCyc, so a group may be only a fragment of its pathway.

- D-Ribulose5-phosphate => Formate + H+ + 3-4-dihydroxy-2-butanone4-phosphate in the cytosol. D-ribulose 5-phosphate formate-lyase (L-3,4-dihydroxybutan-2-one 4-phosphate-forming) (EC 4.1.99.12), encoded by bin49.fa_assembly.RAST.CDS.1917.
- 4--1-D-Ribitylamino-5-aminouracil + 3-4-dihydroxy-2-butanone4-phosphate => 2 H2O + Phosphate + H+ + 6-7-Dimethyl-8--1-D-ribityllumazine in the cytosol. 5-amino-6-(D-ribitylamino)uracil butanedionetransferase (EC 2.5.1.78), encoded by bin49.fa_assembly.RAST.CDS.350_mRNA and bin49.fa_assembly.RAST.CDS.350.
- 3 H2O + GTP => PPi + Formate + 3 H+ + 2,5-Diamino-6-(5'-phosphoribosylamino)-4-pyrimidineone in the cytosol. GTP 7,8-8,9-dihydrolase (diphosphate-forming) (EC 3.5.4.25), encoded by bin49.fa_assembly.RAST.CDS.1917.
- NADH + H+ + 2,5-Diamino-6-(5'-phosphoribosylamino)-4-pyrimidineone <=> NAD + 2,5-diamino-6-ribitylamino-4(3H)-pyrimidinone 5'-phosphate in the cytosol. 2,5-diamino-6-(5-phospho-D-ribitylamino)pyrimidin-4(3H)-one:NAD+ 1'-oxidoreductase (EC 1.1.1.302), encoded by bin49.fa_assembly.RAST.CDS.1712_mRNA and bin49.fa_assembly.RAST.CDS.1712.
- H2O + H+ + 2,5-Diamino-6-(5'-phosphoribosylamino)-4-pyrimidineone => 5-Amino-6--5-phosphoribosylaminouracil + NH3 in the cytosol. 2,5-Diamino-6-hydroxy-4-(5-phosphoribosylamino)-pyrimidine 2-aminohydrolase (EC 3.5.4.26), no gene assigned.
- NADPH + H+ + 5-Amino-6--5-phosphoribosylaminouracil => NADP + 5-Amino-6--5-phosphoribitylaminouracil in the cytosol. 5-amino-6-(5-phosphoribitylamino)uracil:NADP+ 1'-oxidoreductase (EC 1.1.1.193), no gene assigned.
- 5-Amino-6--5-phosphoribitylaminouracil + H2O => Phosphate + 4--1-D-Ribitylamino-5-aminouracil in the cytosol. pyrimidine phosphatase (EC 3.1.3.-, 3.1.3.104), no gene assigned.
- ATP + FMN => PPi + FAD in the cytosol. ATP:FMN adenylyltransferase (EC 2.7.7.2), encoded by bin49.fa_assembly.RAST.CDS.164 and bin49.fa_assembly.RAST.CDS.164_mRNA.